142.3 (emmamglass/PATHGENN), a genome-scale metabolic model of Borrelia turicatae: subsystems with one or two reactions
The model file names no subsystems; reactions are grouped by the subsystem or pathway that their identifiers have in BiGG, VMH, KEGG or MetaCyc, so a group may be only a fragment of its pathway.
Identifiers like tpi:TREPR_1028 are KEGG genes, often of other species, which seem to stand in for this genome's matching genes.

Glyoxylate and dicarboxylate metabolism
1. Phosphoglycolate Phosphatase, Glyoxysomal (rxn35247_c), EC 3.1.3.18
   H2O + 2-Phosphoglycolate → Phosphate + Glycolate  (cytosol)
   Genes: tpi:TREPR_1028 or btu:BT0676

glycerol degradation V
1. Phosphoenolpyruvate:glycerone phosphotransferase (rxn00745_c), EC 2.7.1.121
   Phosphoenolpyruvate + Glycerone → Pyruvate + Glycerone-phosphate  (cytosol)
   Genes: cms:CMS0705 or plap:EAO79_14435

Glutathione metabolism
1. Cytosol Aminopeptidase (rxn31689_c), EC 3.4.11.1, 3.4.11.2, 3.4.11.23
   R-S-Cysteinylglycine + H2O ⇌ Glycine + R-S-Alanine  (cytosol)
   Genes: mesq:C7H62_2085 or btu:BT0608
2. L-cysteinylglycine dipeptidase (rxn32991_c), EC 3.4.11.1, 3.4.11.2, 3.4.11.23
   Cys-Gly + H2O ⇌ L-Cysteine + Glycine  (cytosol)
   Genes: mesq:C7H62_2085 or btu:BT0608

Aminobenzoate degradation
1. Benzoyl phosphate phosphohydrolase (rxn01034_c), EC 3.6.1.7
   Benzoyl phosphate + H2O → Benzoate + Phosphate + H+  (cytosol)
   Genes: bdu:BDU_13012
2. Acylamide aminohydrolase (rxn03869_c), EC 3.5.1.4
   Benzamide + H2O → NH3 + Benzoate  (cytosol)
   Genes: lagg:B0E33_10030

Streptomycin biosynthesis
1. Hexokinase (rxn34232_c), EC 2.7.1.1, 2.7.1.2
   D-Glucose + ATP ⇌ D-glucose-6-phosphate + ADP + H+  (cytosol)
   Genes: bce:BC0441 or myl:C3E77_01360 or plw:D5F53_09795

Aminoacyl-tRNA biosynthesis
1. Glu-Trna(Gln):L-Glutamine Amido-Ligase(Adp-Forming) (rxn10534_c), EC 6.3.5.7
   L-Glutamine + Glu-tRNA(Gln) + H2O + ATP ⇌ L-Glutamate + Gln-tRNA(Gln) + ADP + Phosphate + H+  (cytosol)
   Genes: btu:BT0343 or btu:BT0341 or btu:BT0342
2. Asp-tRNA(Asn):L-glutamine amido-ligase (ADP-forming) (rxn11595_c), EC 6.3.5.6
   Asn-tRNA(Asn) + ADP + Phosphate + L-Glutamate + 2 H+ ⇌ Asp-tRNA(Asn) + H2O + ATP + L-Glutamine  (cytosol)
   Genes: btu:BT0343 or btu:BT0341 or btu:BT0342

molybdenum cofactor biosynthesis
1. Adenylyl-Molybdopterin:Molybdate Molybdate Transferase (Amp-Forming) (rxn16583_c), EC 2.10.1.1
   Molybdate + 5'-O-{[({[(5aR,8R,9aR)-2-amino-4-oxo-6-sulfanyl-7-sulfido-3,5,5a,8,9a,10-hexahydro-4H-pyrano[3,2-g]pteridin-8-yl]methoxy}phosphinato)oxy]phosphinato}adenosine + H+ ⇌ Mo-molybdopterin + H2O + AMP  (cytosol)
   Genes: aai:AARI_04680 or iva:Isova_2221

Fatty acid biosynthesis
1. Acyl-Coenzyme A Ligase (rxn37337_c), EC 6.2.1.3
   CoA + Palmitate + ATP → Palmitoyl-CoA + PPi + AMP + H+  (cytosol)
   Genes: btu:BT0137 or btu:BT0593

Phenylalanine, tyrosine and tryptophan biosynthesis
1. ANPRT (rxn38274_c), EC 2.4.2.18
   Anthranilate + PRPP → N-5-phosphoribosyl-anthranilate + PPi + H+  (cytosol)
   Genes: daa:AKL17_1428

Glycerolipid metabolism
1. ATP:glycerol 3-phosphotransferase (rxn00615_c), EC 2.7.1.30
   ATP + Glycerol ⇌ ADP + H+ + Glycerol-3-phosphate  (cytosol)
   Genes: btu:BT0241

Sphingolipid metabolism
1. Sulfatide sulfohydrolase (rxn06798_c), EC 3.1.6.1, 3.1.6.8
   Sulfatide + H2O ⇌ Sulfate + Cerebroside + H+  (cytosol)
   Genes: vir:X953_15095

Steroid hormone biosynthesis
1. Estrone 3-sulfate sulfohydrolase (rxn02798_c), EC 3.1.6.1, 3.1.6.2
   Estrone 3-sulfate + H2O → Estrone + Sulfate + H+  (cytosol)
   Genes: vir:X953_15095

Sulfur metabolism
1. 3'-Phospho-5'-Adenylyl Sulfate 3'-Phosphohydrolase (rxn33222_c), EC 3.1.3.7
   3-phosphoadenylylsulfate + H2O → APS + Phosphate  (cytosol)
   Genes: btu:BT0619
2. Methanethiol:oxygen oxidoreductase (rxn01350_c), EC 1.8.3.4
   H2O + O2 + MTTL → Formaldehyde + H2S + H2O2 + H+  (cytosol)

Synthesis and degradation of ketone bodies
1. Hydroxymethylglutaryl Coa Synthase, Mitochondrial (rxn30395_c), EC 2.3.3.10, 4.1.3.5
   Acetyl-CoA + Acetoacetyl-CoA + H2O → HMG-CoA + CoA + H+  (cytosol)
   Genes: btu:BT0683

Carbon fixation pathways in prokaryotes
1. Nadh-Dependent Fumarate Reductase (rxn27866_c), EC 1.3.1.6
   NAD + Succinate ⇌ NADH + H+ + Fumarate  (cytosol)
   Genes: hho:HydHO_0552

Taurine and hypotaurine metabolism
1. Acetyl-Coa:Phosphate Acetyltransferase (rxn34298_c), EC 2.3.1.8
   Phosphate + Acetyl-CoA ⇌ CoA + Acetylphosphate  (cytosol)
   Genes: btu:BT0589
2. Acetate Kinase (Ec:2.7.2.1) (rxn34299_c), EC 2.7.2.15
   ATP + Acetate ⇌ ADP + Acetylphosphate  (cytosol)
   Genes: btu:BT0622

Phenylalanine metabolism
1. 2-phenylacetamide amidohydrolase (rxn32389_c), EC 3.5.1.4
   2-Phenylacetamide + H2O + H+ ⇌ NH3 + PACT  (cytosol)
   Genes: lagg:B0E33_10030
2. Phenylacetate-Coa Ligase (rxn30045_c), EC 6.2.1.30
   PACT + ATP + CoA → Phenylacetyl-CoA + PPi + AMP + 2 H+  (cytosol)
   Genes: dwd:DSCW_47150

Pentose and glucuronate interconversions
1. GALU (rxn38117_c), EC 2.7.7.9
   UTP + Glucose-1-phosphate ⇌ UDP-glucose + PPi  (cytosol)
   Genes: btu:BT0003 or btu:BT0207
2. Xylulokinase (rxn32122_c), EC 2.7.1.17
   D-Lyxulose + ATP ⇌ D-Xylulose5-phosphate + ADP + H+  (cytosol)
   Genes: ock:EXM22_11490

Fatty Acid Degradation
1. Acetyl-Coa C-Acyltransferase, Putative / 3-Ketoacyl-Coa Thiolase, Putative (rxn31210_c), EC 2.3.1.9
   2 Acetyl-CoA ⇌ CoA + Acetoacetyl-CoA  (cytosol)
   Genes: btu:BT0109

Fatty acid elongation
1. Acetyl-Coa C-Acyltransferase, Putative / 3-Ketoacyl-Coa Thiolase, Putative (rxn19980_c), EC 2.3.1.16, 2.3.1.9
   Butyryl-CoA + Acetyl-CoA ⇌ 3-Oxohexanoyl-CoA + CoA  (cytosol)
   Genes: btu:BT0109

Carbon fixation in photosynthetic organisms
1. Sedoheptulose 1,7-Bisphosphate D-Glyceraldehyde-3-Phosphate-Lyase (rxn31868_c), EC 4.1.2.-, 4.1.2.13
   D-Erythrose4-phosphate + Glycerone-phosphate ⇌ Sedoheptulose 1,7-bisphosphate  (cytosol)
   Genes: bpak:X966_02225

Lipoic acid metabolism
1. octanoyl-[acp]:protein N6-octanoyltransferase (rxn07580_c), EC 2.3.1.181
   Apoprotein + Octanoyl-ACP ⇌ Protein N6-(octanoyl)lysine + H+ + ACP  (cytosol)
   Genes: pcre:NCTC12858_00622

Nitrogen metabolism
1. ATP:carbamate phosphotransferase (rxn01016_c), EC 2.7.2.2
   Carbamate + ATP ⇌ ADP + Carbamoylphosphate  (cytosol)
   Genes: btu:BT0843A or haxi:HAALTHF_04080n
2. reduced ferredoxin:dinitrogen oxidoreductase (ATP-hydrolysing) (rxn06874_c), EC 1.18.6.1
   16 H2O + 16 ATP + N2 + 8 Reducedferredoxin ⇌ 16 ADP + 16 Phosphate + 2 NH3 + 6 H+ + 8 Oxidizedferredoxin + H2  (cytosol)

D-Alanine metabolism
1. ALAR (rxn38030_c), EC 5.1.1.1
   L-Alanine ⇌ D-Alanine  (cytosol)
   Genes: btu:BT0160
2. ALAALAr (rxn38070_c), EC 6.3.2.4
   ATP + 2 D-Alanine → ADP + Phosphate + H+ + Ala-Ala  (cytosol)
   Genes: btu:BT0200

Styrene degradation
1. Acrylamidase (rxn38278_c), EC 3.5.1.4
   Acrylamide + H2O → Acrylate + NH3  (cytosol)
   Genes: lagg:B0E33_10030

Tryptophan metabolism
1. Indole Acetamide Hydrolase (rxn38702_c), EC 3.5.1.4
   Indole-3-acetamide + H2O → Indoleacetate + NH3  (cytosol)
   Genes: lagg:B0E33_10030

cyanate degradation
1. Carbonic acid hydro-lyase (rxn37640_c), EC 4.2.1.1
   H+ + H2CO3 ⇌ H2O + CO2  (cytosol)
   Genes: agu:AS4_30450

Bisphenol degradation
1. aryl-ester hydrolase (rxn04702_c), EC 3.1.1.-, 3.1.1.2
   4-Hydroxyphenylacetate + H2O ⇌ Quinol + Acetate  (cytosol)

superpathway of phospholipid biosynthesis I (bacteria)
1. Acyl-Coa:Sn-Glycerol-3-Phosphate 1-O-Acyltransferase (rxn10204_c), EC 2.3.1.15
   Glycerol-3-phosphate + strcoa ⇌ CoA + 1-octadecanoyl-sn-glycerol 3-phosphate  (cytosol)

hydrogen production I
1. bifurcating [FeFe] hydrogenase (rxn22535_c), EC 1.12.1.4
   2 H2 + 2 Oxidized-ferredoxins + NAD ⇌ 2 Reduced-ferredoxins + NADH + 3 H+  (cytosol)

archaetidylserine and archaetidylethanolamine biosynthesis
1. rxn46348_c, EC 1.3.1.101
   8 NAD(P)+ + (2S)-2,3-bis{[(3R,7R,11R)-3,7,11,15-tetramethylhexadecyl]oxy}propyl phosphate ⇌ 2,3-Bis-O-(geranylgeranyl)glycerol 1-phosphate + 8 NADH-P-OR-NOP + 8 H+  (cytosol)
2. rxn45744_c
   16 Oxidized-ferredoxins + (2S)-2,3-bis{[(3R,7R,11R)-3,7,11,15-tetramethylhexadecyl]oxy}propyl phosphate ⇌ 16 H+ + 2,3-Bis-O-(geranylgeranyl)glycerol 1-phosphate + 16 Reduced-ferredoxins  (cytosol)

L-valine degradation I
1. 3-Methyl-2-Oxobutanoate:Nad+ Oxidoreductase (Coa-Mehtylpropanoylating) (rxn00899_c), EC 1.2.1.25
   NAD + CoA + 3-Methyl-2-oxobutanoate ⇌ Isobutyryl-CoA + NADH + CO2  (cytosol)

L-lysine degradation XI (mammalian)
1. L-Alpha-Aminoadipate Delta-Semialdehyde:Nad+ Oxidoreductase (rxn17202_c), EC 1.2.1.31
   Allysine + H2O + NAD(P)+ ⇌ L-2-Aminoadipate + 2 H+ + NADH-P-OR-NOP  (cytosol)

L-proline biosynthesis II (from arginine)
1. L-Citrulline N5-carbamoyldihydrolase (rxn00465_c), EC 3.5.1.20
   H2O + 2 H+ + Citrulline ⇌ CO2 + NH3 + Ornithine  (cytosol)

assimilatory sulfate reduction II
1. SULFITE-REDUCTASE-FERREDOXIN-RXN (rxn27266_c), EC 1.8.7.1
   3 H2O + H2S + 6 Oxidized-ferredoxins ⇌ 6 H+ + Sulfite + 6 Reduced-ferredoxins  (cytosol)

Valine, leucine and isoleucine biosynthesis
1. Pyruvate:2-Oxobutanoate Acetaldehydetransferase (Decarboxylating) (rxn08043_c), EC 2.2.1.6
   Pyruvate + H+ + 2-Oxobutyrate ⇌ CO2 + 2-Aceto-2-hydroxybutanoate  (cytosol)

nitrite-dependent anaerobic methane oxidation
1. R09996 (rxn16842_c)
   2 NO ⇌ N2 + O2  (cytosol)

Valine, leucine and isoleucine degradation
1. L-Isoleucine:2-oxoglutarate aminotransferase (rxn01575_c), EC 2.6.1.42
   2-Oxoglutarate + L-Isoleucine ⇌ L-Glutamate + 3MOP  (cytosol)

iron reduction and absorption
1. RXN-9458.ce (rxn25583_c)
   2 Fe2+ [extracellular] ⇌ 2 Fe2+ [cytosol]

4-aminophenol degradation
1. benzene-1,4-diol synthase (rxn42899_c), EC 3.5.4.-
   p-Aminophenol + H2O + H+ ⇌ NH3 + Quinol  (cytosol)

capsaicin biosynthesis
1. rxn41088_c
   2 Malonyl-acyl-carrierprotein- + 9 NADPH + 8 H+ + Isobutyryl-CoA ⇌ (E)-8-methyl-6-nonenoate + 5 H2O + 9 NADP + CoA + 2 ACP  (cytosol)
2. RXN-8926 (rxn25238_c)
   3 H2O + H+ + Isobutyryl-CoA + 2 Malonyl-acyl-carrierprotein- ⇌ 4 O2 + CoA + 2 ACP + (E)-8-methyl-6-nonenoate  (cytosol)

Chloroalkane and chloroalkene degradation
1. Formaldehyde:NAD+ oxidoreductase (rxn00429_c), EC 1.2.1.46
   H2O + NAD + Formaldehyde ⇌ NADH + Formate + 2 H+  (cytosol)

mixed acid fermentation
1. F or mate-hydrogen lyase (rxn30547_c)
   Formate + H+ ⇌ CO2 + H2  (cytosol)

nitrogen fixation II (flavodoxin)
1. Reduced Flavodoxin:Dinitrogen Oxidoreductase (Atp-Hydrolysing) (rxn20288_c), EC 1.19.6.1
   H2O + ATP + 7 H+ + N2 + 6 Reduced-flavodoxins ⇌ ADP + Phosphate + 2 NH3 + 6 Oxidized-flavodoxins  (cytosol)

L-lysine degradation VI
1. L-Lysine:2-Oxoglutarate 6-Aminotransferase (rxn39268_c)
   2-Oxoglutarate + L-Lysine ⇌ L-Glutamate + Allysine  (cytosol)

formaldehyde assimilation I (serine pathway)
1. RXN-2802 (rxn23808_c)
   2 H2O + Acetyl-CoA → CoA + Glyoxalate + 5 H+  (cytosol)

L-lysine degradation IX
1. L-Lysine:Pyruvate Aminotransferase (rxn39267_c)
   Pyruvate + L-Lysine ⇌ L-Alanine + Allysine  (cytosol)

1,3-propanediol biosynthesis (engineered)
1. D-glucose transport in via proton symport (rxn05573_c)
   D-Glucose [extracellular] + H+ [extracellular] ⇌ D-Glucose [cytosol] + H+ [cytosol]